# Metabolic pathways - Marinimicrobium sp. C6131 (part 1 of 7)
KEGG pathway mke01100
Organism: Marinimicrobium sp. C6131 (Prokaryotes > Bacteria > other Gammaproteobacteria > Marinimicrobium)
Projected from a reference pathway through KEGG orthologs, so not all of it need apply to this organism.
Class: Pathway map

Fatty acid biosynthesis, elongation (module M00083, complete in this genome):
(1) Acetyl-[acyl-carrier protein] + Malonyl-[acyl-carrier protein] <=> Acetoacetyl-[acp]. Acetyl-[acyl-carrier protein] + Malonyl-[acyl-carrier protein] <=> Acetoacetyl-[acp] + CO2 + Acyl-carrier protein (R04355, EC 2.3.1.179, 2.3.1.41). Catalysed by 3-oxoacyl-[acyl-carrier-protein] synthase I: fabB (OOT55_00940); 3-oxoacyl-[acyl-carrier-protein] synthase II: fabF (OOT55_05450).
(2) Acetoacetyl-[acp] <=> (3R)-3-Hydroxybutanoyl-[acyl-carrier protein]. (3R)-3-Hydroxybutanoyl-[acyl-carrier protein] + NADP+ <=> Acetoacetyl-[acp] + NADPH + H+ (R04533, EC 1.1.1.100). Catalysed by 3-oxoacyl-[acyl-carrier protein] reductase: fabG (OOT55_05460).
(3) (3R)-3-Hydroxybutanoyl-[acyl-carrier protein] <=> But-2-enoyl-[acyl-carrier protein]. (3R)-3-Hydroxybutanoyl-[acyl-carrier protein] <=> But-2-enoyl-[acyl-carrier protein] + H2O (R04428, EC 4.2.1.59). Catalysed by 3-hydroxyacyl-[acyl-carrier protein] dehydratase / trans-2-decenoyl-[acyl-carrier protein] isomerase: fabA (OOT55_00945); 3-hydroxyacyl-[acyl-carrier-protein] dehydratase: fabZ (OOT55_07265).
(4) But-2-enoyl-[acyl-carrier protein] <=> Butyryl-[acp]. Butyryl-[acp] + NAD+ <=> But-2-enoyl-[acyl-carrier protein] + NADH + H+ (R04429, EC 1.3.1.9). Catalysed by enoyl-[acyl-carrier protein] reductase / trans-2-enoyl-CoA reductase (NAD+): OOT55_02155.
(5) Butyryl-[acp] + Malonyl-[acyl-carrier protein] <=> 3-Oxohexanoyl-[acp]. Butyryl-[acp] + Malonyl-[acyl-carrier protein] <=> 3-Oxohexanoyl-[acp] + CO2 + Acyl-carrier protein (R04952, EC 2.3.1.179, 2.3.1.41). Catalysed by 3-oxoacyl-[acyl-carrier-protein] synthase I: fabB; 3-oxoacyl-[acyl-carrier-protein] synthase II: fabF.
(6) 3-Oxohexanoyl-[acp] <=> (3R)-3-Hydroxyhexanoyl-[acyl-carrier protein]. (3R)-3-Hydroxyhexanoyl-[acyl-carrier protein] + NADP+ <=> 3-Oxohexanoyl-[acp] + NADPH + H+ (R04953, EC 1.1.1.100). Catalysed by 3-oxoacyl-[acyl-carrier protein] reductase: fabG.
(7) (3R)-3-Hydroxyhexanoyl-[acyl-carrier protein] <=> trans-Hex-2-enoyl-[acp]. (3R)-3-Hydroxyhexanoyl-[acyl-carrier protein] <=> trans-Hex-2-enoyl-[acp] + H2O (R04954, EC 4.2.1.59). Catalysed by 3-hydroxyacyl-[acyl-carrier protein] dehydratase / trans-2-decenoyl-[acyl-carrier protein] isomerase: fabA; 3-hydroxyacyl-[acyl-carrier-protein] dehydratase: fabZ.
(8) trans-Hex-2-enoyl-[acp] <=> Hexanoyl-[acp]. Hexanoyl-[acp] + NAD+ <=> trans-Hex-2-enoyl-[acp] + NADH + H+ (R04955, EC 1.3.1.9). Catalysed by enoyl-[acyl-carrier protein] reductase / trans-2-enoyl-CoA reductase (NAD+): OOT55_02155.
(9) Hexanoyl-[acp] + Malonyl-[acyl-carrier protein] <=> 3-Oxooctanoyl-[acp]. Hexanoyl-[acp] + Malonyl-[acyl-carrier protein] <=> 3-Oxooctanoyl-[acp] + CO2 + Acyl-carrier protein (R04957, EC 2.3.1.179, 2.3.1.41). Catalysed by 3-oxoacyl-[acyl-carrier-protein] synthase I: fabB; 3-oxoacyl-[acyl-carrier-protein] synthase II: fabF.
(10) 3-Oxooctanoyl-[acp] <=> (3R)-3-Hydroxyoctanoyl-[acyl-carrier protein]. (3R)-3-Hydroxyoctanoyl-[acyl-carrier protein] + NADP+ <=> 3-Oxooctanoyl-[acp] + NADPH + H+ (R04536, EC 1.1.1.100). Catalysed by 3-oxoacyl-[acyl-carrier protein] reductase: fabG.
(11) (3R)-3-Hydroxyoctanoyl-[acyl-carrier protein] <=> trans-Oct-2-enoyl-[acp]. (3R)-3-Hydroxyoctanoyl-[acyl-carrier protein] <=> trans-Oct-2-enoyl-[acp] + H2O (R04537, EC 4.2.1.59). Catalysed by 3-hydroxyacyl-[acyl-carrier protein] dehydratase / trans-2-decenoyl-[acyl-carrier protein] isomerase: fabA; 3-hydroxyacyl-[acyl-carrier-protein] dehydratase: fabZ.
(12) trans-Oct-2-enoyl-[acp] <=> Octanoyl-[acp]. Octanoyl-[acp] + NAD+ <=> trans-Oct-2-enoyl-[acp] + NADH + H+ (R04958, EC 1.3.1.9). Catalysed by enoyl-[acyl-carrier protein] reductase / trans-2-enoyl-CoA reductase (NAD+): OOT55_02155.
(13) Octanoyl-[acp] + Malonyl-[acyl-carrier protein] <=> 3-Oxodecanoyl-[acp]. Octanoyl-[acp] + Malonyl-[acyl-carrier protein] <=> 3-Oxodecanoyl-[acp] + CO2 + Acyl-carrier protein (R04960, EC 2.3.1.179, 2.3.1.41). Catalysed by 3-oxoacyl-[acyl-carrier-protein] synthase I: fabB; 3-oxoacyl-[acyl-carrier-protein] synthase II: fabF.
(14) 3-Oxodecanoyl-[acp] <=> (3R)-3-Hydroxydecanoyl-[acyl-carrier protein]. (3R)-3-Hydroxydecanoyl-[acyl-carrier protein] + NADP+ <=> 3-Oxodecanoyl-[acp] + NADPH (R04534, EC 1.1.1.100). Catalysed by 3-oxoacyl-[acyl-carrier protein] reductase: fabG.
(15) (3R)-3-Hydroxydecanoyl-[acyl-carrier protein] <=> trans-Dec-2-enoyl-[acp]. (3R)-3-Hydroxydecanoyl-[acyl-carrier protein] <=> trans-Dec-2-enoyl-[acp] + H2O (R04535, EC 4.2.1.59). Catalysed by 3-hydroxyacyl-[acyl-carrier protein] dehydratase / trans-2-decenoyl-[acyl-carrier protein] isomerase: fabA; 3-hydroxyacyl-[acyl-carrier-protein] dehydratase: fabZ.
(16) trans-Dec-2-enoyl-[acp] <=> Decanoyl-[acp]. Decanoyl-[acp] + NAD+ <=> trans-Dec-2-enoyl-[acp] + NADH + H+ (R04961, EC 1.3.1.9). Catalysed by enoyl-[acyl-carrier protein] reductase / trans-2-enoyl-CoA reductase (NAD+): OOT55_02155.
(17) Decanoyl-[acp] + Malonyl-[acyl-carrier protein] <=> 3-Oxododecanoyl-[acp]. Decanoyl-[acp] + Malonyl-[acyl-carrier protein] <=> 3-Oxododecanoyl-[acp] + CO2 + Acyl-carrier protein (R04963, EC 2.3.1.179, 2.3.1.41). Catalysed by 3-oxoacyl-[acyl-carrier-protein] synthase I: fabB; 3-oxoacyl-[acyl-carrier-protein] synthase II: fabF.
(18) 3-Oxododecanoyl-[acp] <=> (3R)-3-Hydroxydodecanoyl-[acyl-carrier protein]. (3R)-3-Hydroxydodecanoyl-[acyl-carrier protein] + NADP+ <=> 3-Oxododecanoyl-[acp] + NADPH + H+ (R04964, EC 1.1.1.100). Catalysed by 3-oxoacyl-[acyl-carrier protein] reductase: fabG.
(19) (3R)-3-Hydroxydodecanoyl-[acyl-carrier protein] <=> trans-Dodec-2-enoyl-[acp]. (3R)-3-Hydroxydodecanoyl-[acyl-carrier protein] <=> trans-Dodec-2-enoyl-[acp] + H2O (R04965, EC 4.2.1.59). Catalysed by 3-hydroxyacyl-[acyl-carrier protein] dehydratase / trans-2-decenoyl-[acyl-carrier protein] isomerase: fabA; 3-hydroxyacyl-[acyl-carrier-protein] dehydratase: fabZ.
(20) trans-Dodec-2-enoyl-[acp] <=> Dodecanoyl-[acyl-carrier protein]. Dodecanoyl-[acyl-carrier protein] + NAD+ <=> trans-Dodec-2-enoyl-[acp] + NADH + H+ (R04724, EC 1.3.1.9). Catalysed by enoyl-[acyl-carrier protein] reductase / trans-2-enoyl-CoA reductase (NAD+): OOT55_02155.
(21) Dodecanoyl-[acyl-carrier protein] + Malonyl-[acyl-carrier protein] <=> 3-Oxotetradecanoyl-[acp]. Dodecanoyl-[acyl-carrier protein] + Malonyl-[acyl-carrier protein] <=> 3-Oxotetradecanoyl-[acp] + CO2 + Acyl-carrier protein (R04726, EC 2.3.1.179, 2.3.1.41). Catalysed by 3-oxoacyl-[acyl-carrier-protein] synthase I: fabB; 3-oxoacyl-[acyl-carrier-protein] synthase II: fabF.
(22) 3-Oxotetradecanoyl-[acp] <=> (3R)-3-Hydroxytetradecanoyl-[acyl-carrier protein]. (3R)-3-Hydroxytetradecanoyl-[acyl-carrier protein] + NADP+ <=> 3-Oxotetradecanoyl-[acp] + NADPH + H+ (R04566, EC 1.1.1.100). Catalysed by 3-oxoacyl-[acyl-carrier protein] reductase: fabG.
(23) (3R)-3-Hydroxytetradecanoyl-[acyl-carrier protein] <=> trans-Tetradec-2-enoyl-[acp]. (3R)-3-Hydroxytetradecanoyl-[acyl-carrier protein] <=> trans-Tetradec-2-enoyl-[acp] + H2O (R04568, EC 4.2.1.59). Catalysed by 3-hydroxyacyl-[acyl-carrier protein] dehydratase / trans-2-decenoyl-[acyl-carrier protein] isomerase: fabA; 3-hydroxyacyl-[acyl-carrier-protein] dehydratase: fabZ.
(24) trans-Tetradec-2-enoyl-[acp] <=> Tetradecanoyl-[acp]. Tetradecanoyl-[acp] + NAD+ <=> trans-Tetradec-2-enoyl-[acp] + NADH + H+ (R04966, EC 1.3.1.9). Catalysed by enoyl-[acyl-carrier protein] reductase / trans-2-enoyl-CoA reductase (NAD+): OOT55_02155.
(25) Tetradecanoyl-[acp] + Malonyl-[acyl-carrier protein] <=> 3-Oxohexadecanoyl-[acp]. Tetradecanoyl-[acp] + Malonyl-[acyl-carrier protein] <=> 3-Oxohexadecanoyl-[acp] + CO2 + Acyl-carrier protein (R04968, EC 2.3.1.179, 2.3.1.41). Catalysed by 3-oxoacyl-[acyl-carrier-protein] synthase I: fabB; 3-oxoacyl-[acyl-carrier-protein] synthase II: fabF.
(26) 3-Oxohexadecanoyl-[acp] <=> (3R)-3-Hydroxypalmitoyl-[acyl-carrier protein]. (3R)-3-Hydroxypalmitoyl-[acyl-carrier protein] + NADP+ <=> 3-Oxohexadecanoyl-[acp] + NADPH + H+ (R04543, EC 1.1.1.100). Catalysed by 3-oxoacyl-[acyl-carrier protein] reductase: fabG.
(27) (3R)-3-Hydroxypalmitoyl-[acyl-carrier protein] <=> trans-Hexadec-2-enoyl-[acp]. (3R)-3-Hydroxypalmitoyl-[acyl-carrier protein] <=> trans-Hexadec-2-enoyl-[acp] + H2O (R04544, EC 4.2.1.59). Catalysed by 3-hydroxyacyl-[acyl-carrier protein] dehydratase / trans-2-decenoyl-[acyl-carrier protein] isomerase: fabA; 3-hydroxyacyl-[acyl-carrier-protein] dehydratase: fabZ.
(28) trans-Hexadec-2-enoyl-[acp] <=> Hexadecanoyl-[acp]. Hexadecanoyl-[acp] + NAD+ <=> trans-Hexadec-2-enoyl-[acp] + NADH + H+ (R04969, EC 1.3.1.9). Catalysed by enoyl-[acyl-carrier protein] reductase / trans-2-enoyl-CoA reductase (NAD+): OOT55_02155.

beta-Oxidation (module M00087, complete in this genome):
(1) Palmitoyl-CoA <=> trans-Hexadec-2-enoyl-CoA. Palmitoyl-CoA + FAD <=> trans-Hexadec-2-enoyl-CoA + FADH2 (R01279, EC 1.3.99.-). Catalysed by acyl-CoA dehydrogenase: OOT55_14675.
(2) trans-Hexadec-2-enoyl-CoA <=> (S)-3-Hydroxyhexadecanoyl-CoA. (S)-3-Hydroxyhexadecanoyl-CoA <=> trans-Hexadec-2-enoyl-CoA + H2O (R04738, EC 4.2.1.17). Catalysed by 3-hydroxyacyl-CoA dehydrogenase / enoyl-CoA hydratase / 3-hydroxybutyryl-CoA epimerase: OOT55_05165; 3-hydroxyacyl-CoA dehydrogenase / enoyl-CoA hydratase / 3-hydroxybutyryl-CoA epimerase / enoyl-CoA isomerase: fadB (OOT55_05375).
(3) (S)-3-Hydroxyhexadecanoyl-CoA <=> 3-Oxopalmitoyl-CoA. (S)-3-Hydroxyhexadecanoyl-CoA + NAD+ <=> 3-Oxopalmitoyl-CoA + NADH + H+ (R04737, EC 1.1.1.35). Catalysed by 3-hydroxyacyl-CoA dehydrogenase / enoyl-CoA hydratase / 3-hydroxybutyryl-CoA epimerase: OOT55_05165; 3-hydroxyacyl-CoA dehydrogenase / enoyl-CoA hydratase / 3-hydroxybutyryl-CoA epimerase / enoyl-CoA isomerase: fadB.
(4) 3-Oxopalmitoyl-CoA <=> Tetradecanoyl-CoA + Acetyl-CoA. Tetradecanoyl-CoA + Acetyl-CoA <=> CoA + 3-Oxopalmitoyl-CoA (R03991, EC 2.3.1.16). Catalysed by acetyl-CoA acyltransferase: fadA (OOT55_05370).
(5) Tetradecanoyl-CoA <=> trans-Tetradec-2-enoyl-CoA. Tetradecanoyl-CoA + FAD <=> trans-Tetradec-2-enoyl-CoA + FADH2 (R03990, EC 1.3.99.-). Catalysed by acyl-CoA dehydrogenase: OOT55_14675.
(6) trans-Tetradec-2-enoyl-CoA <=> (S)-3-Hydroxytetradecanoyl-CoA. (S)-3-Hydroxytetradecanoyl-CoA <=> trans-Tetradec-2-enoyl-CoA + H2O (R04740, EC 4.2.1.17). Catalysed by 3-hydroxyacyl-CoA dehydrogenase / enoyl-CoA hydratase / 3-hydroxybutyryl-CoA epimerase: OOT55_05165; 3-hydroxyacyl-CoA dehydrogenase / enoyl-CoA hydratase / 3-hydroxybutyryl-CoA epimerase / enoyl-CoA isomerase: fadB.
(7) (S)-3-Hydroxytetradecanoyl-CoA <=> 3-Oxotetradecanoyl-CoA. (S)-3-Hydroxytetradecanoyl-CoA + NAD+ <=> 3-Oxotetradecanoyl-CoA + NADH (R04739, EC 1.1.1.35). Catalysed by 3-hydroxyacyl-CoA dehydrogenase / enoyl-CoA hydratase / 3-hydroxybutyryl-CoA epimerase: OOT55_05165; 3-hydroxyacyl-CoA dehydrogenase / enoyl-CoA hydratase / 3-hydroxybutyryl-CoA epimerase / enoyl-CoA isomerase: fadB.
(8) 3-Oxotetradecanoyl-CoA <=> Lauroyl-CoA + Acetyl-CoA. Lauroyl-CoA + Acetyl-CoA <=> CoA + 3-Oxotetradecanoyl-CoA (R03858, EC 2.3.1.16). Catalysed by acetyl-CoA acyltransferase: fadA.
(9) Lauroyl-CoA <=> 2-trans-Dodecenoyl-CoA. Lauroyl-CoA + FAD <=> 2-trans-Dodecenoyl-CoA + FADH2 (R03857, EC 1.3.99.-). Catalysed by acyl-CoA dehydrogenase: OOT55_14675.
(10) 2-trans-Dodecenoyl-CoA <=> (S)-3-Hydroxydodecanoyl-CoA. (S)-3-Hydroxydodecanoyl-CoA <=> 2-trans-Dodecenoyl-CoA + H2O (R04170, EC 4.2.1.17). Catalysed by 3-hydroxyacyl-CoA dehydrogenase / enoyl-CoA hydratase / 3-hydroxybutyryl-CoA epimerase: OOT55_05165; 3-hydroxyacyl-CoA dehydrogenase / enoyl-CoA hydratase / 3-hydroxybutyryl-CoA epimerase / enoyl-CoA isomerase: fadB.
(11) (S)-3-Hydroxydodecanoyl-CoA <=> 3-Oxododecanoyl-CoA. (S)-3-Hydroxydodecanoyl-CoA + NAD+ <=> 3-Oxododecanoyl-CoA + NADH + H+ (R04741, EC 1.1.1.35). Catalysed by 3-hydroxyacyl-CoA dehydrogenase / enoyl-CoA hydratase / 3-hydroxybutyryl-CoA epimerase: OOT55_05165; 3-hydroxyacyl-CoA dehydrogenase / enoyl-CoA hydratase / 3-hydroxybutyryl-CoA epimerase / enoyl-CoA isomerase: fadB.
(12) 3-Oxododecanoyl-CoA <=> Decanoyl-CoA + Acetyl-CoA. Decanoyl-CoA + Acetyl-CoA <=> CoA + 3-Oxododecanoyl-CoA (R04742, EC 2.3.1.16). Catalysed by acetyl-CoA acyltransferase: fadA.
(13) Decanoyl-CoA <=> trans-Dec-2-enoyl-CoA. Decanoyl-CoA + FAD <=> trans-Dec-2-enoyl-CoA + FADH2 (R04754, EC 1.3.99.-). Catalysed by acyl-CoA dehydrogenase: OOT55_14675.
(14) trans-Dec-2-enoyl-CoA <=> (S)-Hydroxydecanoyl-CoA. (S)-Hydroxydecanoyl-CoA <=> trans-Dec-2-enoyl-CoA + H2O (R04744, EC 4.2.1.17). Catalysed by 3-hydroxyacyl-CoA dehydrogenase / enoyl-CoA hydratase / 3-hydroxybutyryl-CoA epimerase: OOT55_05165; 3-hydroxyacyl-CoA dehydrogenase / enoyl-CoA hydratase / 3-hydroxybutyryl-CoA epimerase / enoyl-CoA isomerase: fadB.
(15) (S)-Hydroxydecanoyl-CoA <=> 3-Oxodecanoyl-CoA. Reaction R04743. No gene is listed for this step.
(16) 3-Oxodecanoyl-CoA <=> Octanoyl-CoA + Acetyl-CoA. Octanoyl-CoA + Acetyl-CoA <=> CoA + 3-Oxodecanoyl-CoA (R03778, EC 2.3.1.16). Catalysed by acetyl-CoA acyltransferase: fadA.
(17) Octanoyl-CoA <=> trans-Oct-2-enoyl-CoA. Octanoyl-CoA + FAD <=> trans-Oct-2-enoyl-CoA + FADH2 (R03777, EC 1.3.99.-). Catalysed by acyl-CoA dehydrogenase: OOT55_14675.
(18) trans-Oct-2-enoyl-CoA <=> (S)-3-Hydroxyoctanoyl-CoA. (S)-3-Hydroxyoctanoyl-CoA <=> trans-Oct-2-enoyl-CoA + H2O (R04746, EC 4.2.1.17). Catalysed by 3-hydroxyacyl-CoA dehydrogenase / enoyl-CoA hydratase / 3-hydroxybutyryl-CoA epimerase: OOT55_05165; 3-hydroxyacyl-CoA dehydrogenase / enoyl-CoA hydratase / 3-hydroxybutyryl-CoA epimerase / enoyl-CoA isomerase: fadB.
(19) (S)-3-Hydroxyoctanoyl-CoA <=> 3-Oxooctanoyl-CoA. (S)-3-Hydroxyoctanoyl-CoA + NAD+ <=> 3-Oxooctanoyl-CoA + NADH + H+ (R04745, EC 1.1.1.35). Catalysed by 3-hydroxyacyl-CoA dehydrogenase / enoyl-CoA hydratase / 3-hydroxybutyryl-CoA epimerase: OOT55_05165; 3-hydroxyacyl-CoA dehydrogenase / enoyl-CoA hydratase / 3-hydroxybutyryl-CoA epimerase / enoyl-CoA isomerase: fadB.
(20) 3-Oxooctanoyl-CoA <=> Hexanoyl-CoA + Acetyl-CoA. Hexanoyl-CoA + Acetyl-CoA <=> CoA + 3-Oxooctanoyl-CoA (R04747, EC 2.3.1.16). Catalysed by acetyl-CoA acyltransferase: fadA.
(21) Hexanoyl-CoA <=> trans-Hex-2-enoyl-CoA. Hexanoyl-CoA + FAD <=> trans-Hex-2-enoyl-CoA + FADH2 (R04751, EC 1.3.99.-). Catalysed by acyl-CoA dehydrogenase: OOT55_14675.
(22) trans-Hex-2-enoyl-CoA <=> (S)-Hydroxyhexanoyl-CoA. (S)-Hydroxyhexanoyl-CoA <=> trans-Hex-2-enoyl-CoA + H2O (R04749, EC 4.2.1.17). Catalysed by 3-hydroxyacyl-CoA dehydrogenase / enoyl-CoA hydratase / 3-hydroxybutyryl-CoA epimerase: OOT55_05165; 3-hydroxyacyl-CoA dehydrogenase / enoyl-CoA hydratase / 3-hydroxybutyryl-CoA epimerase / enoyl-CoA isomerase: fadB.
(23) (S)-Hydroxyhexanoyl-CoA <=> 3-Oxohexanoyl-CoA. (S)-Hydroxyhexanoyl-CoA + NAD+ <=> 3-Oxohexanoyl-CoA + NADH + H+ (R04748, EC 1.1.1.35). Catalysed by 3-hydroxyacyl-CoA dehydrogenase / enoyl-CoA hydratase / 3-hydroxybutyryl-CoA epimerase: OOT55_05165; 3-hydroxyacyl-CoA dehydrogenase / enoyl-CoA hydratase / 3-hydroxybutyryl-CoA epimerase / enoyl-CoA isomerase: fadB.
(24) 3-Oxohexanoyl-CoA <=> Butanoyl-CoA + Acetyl-CoA. Acetyl-CoA + Butanoyl-CoA <=> CoA + 3-Oxohexanoyl-CoA (R01177, EC 2.3.1.16, 2.3.1.9). Catalysed by acetyl-CoA C-acetyltransferase: OOT55_05160; acetyl-CoA acyltransferase: fadA.
(25) Butanoyl-CoA <=> Crotonoyl-CoA. Butanoyl-CoA + FAD <=> FADH2 + Crotonoyl-CoA (R01175, EC 1.3.99.-). Catalysed by acyl-CoA dehydrogenase: OOT55_14675.
(26) Crotonoyl-CoA <=> (S)-3-Hydroxybutanoyl-CoA. (S)-3-Hydroxybutanoyl-CoA <=> Crotonoyl-CoA + H2O (R03026, EC 4.2.1.17). Catalysed by 3-hydroxyacyl-CoA dehydrogenase / enoyl-CoA hydratase / 3-hydroxybutyryl-CoA epimerase: OOT55_05165; 3-hydroxyacyl-CoA dehydrogenase / enoyl-CoA hydratase / 3-hydroxybutyryl-CoA epimerase / enoyl-CoA isomerase: fadB.
(27) (S)-3-Hydroxybutanoyl-CoA <=> Acetoacetyl-CoA. (S)-3-Hydroxybutanoyl-CoA + NAD+ <=> Acetoacetyl-CoA + NADH + H+ (R01975, EC 1.1.1.35). Catalysed by 3-hydroxyacyl-CoA dehydrogenase / enoyl-CoA hydratase / 3-hydroxybutyryl-CoA epimerase: OOT55_05165; 3-hydroxyacyl-CoA dehydrogenase / enoyl-CoA hydratase / 3-hydroxybutyryl-CoA epimerase / enoyl-CoA isomerase: fadB.
(28) Acetoacetyl-CoA <=> Acetyl-CoA. 2 Acetyl-CoA <=> CoA + Acetoacetyl-CoA (R00238, EC 2.3.1.16, 2.3.1.9). Catalysed by acetyl-CoA C-acetyltransferase: OOT55_05160; acetyl-CoA acyltransferase: fadA.

Pentose phosphate pathway (Pentose phosphate cycle) (module M00004, complete in this genome):
(1) beta-D-Glucose 6-phosphate <=> D-Glucono-1,5-lactone 6-phosphate. beta-D-Glucose 6-phosphate + NADP+ <=> D-Glucono-1,5-lactone 6-phosphate + NADPH + H+ (R02736, EC 1.1.1.363, 1.1.1.49). Catalysed by glucose-6-phosphate 1-dehydrogenase: zwf (OOT55_02960). Alternatively: beta-D-Glucose 6-phosphate + NAD+ <=> D-Glucono-1,5-lactone 6-phosphate + NADH + H+ (R10907, EC 1.1.1.363). Catalysed by glucose-6-phosphate 1-dehydrogenase: zwf.
(2) D-Glucono-1,5-lactone 6-phosphate <=> 6-Phospho-D-gluconate. D-Glucono-1,5-lactone 6-phosphate + H2O <=> 6-Phospho-D-gluconate (R02035, EC 3.1.1.31). Catalysed by 6-phosphogluconolactonase: pgl (OOT55_02965).
(3) 6-Phospho-D-gluconate <=> D-Ribulose 5-phosphate. 6-Phospho-D-gluconate + NADP+ <=> D-Ribulose 5-phosphate + CO2 + NADPH + H+ (R01528, EC 1.1.1.44). Catalysed by 6-phosphogluconate dehydrogenase: gnd (OOT55_10250). Alternatively: 6-Phospho-D-gluconate + NAD+ <=> D-Ribulose 5-phosphate + CO2 + NADH + H+ (R10221, EC 1.1.1.343). Catalysed by 6-phosphogluconate dehydrogenase: gnd.
(4) D-Ribulose 5-phosphate <=> D-Xylulose 5-phosphate (R01529, EC 5.1.3.1). Catalysed by ribulose-phosphate 3-epimerase: rpe (OOT55_09345).
(5) From the product of step 3: D-Ribulose 5-phosphate <=> D-Ribose 5-phosphate. D-Ribose 5-phosphate <=> D-Ribulose 5-phosphate (R01056, EC 5.3.1.6). Catalysed by ribose 5-phosphate isomerase A: rpiA (OOT55_14960).
(6) D-Ribose 5-phosphate + D-Xylulose 5-phosphate <=> Sedoheptulose 7-phosphate + D-Glyceraldehyde 3-phosphate. Sedoheptulose 7-phosphate + D-Glyceraldehyde 3-phosphate <=> D-Ribose 5-phosphate + D-Xylulose 5-phosphate (R01641, EC 2.2.1.1). Catalysed by transketolase: tkt (OOT55_12130).
(7) Sedoheptulose 7-phosphate + D-Glyceraldehyde 3-phosphate <=> D-Erythrose 4-phosphate + D-Fructose 6-phosphate (R08575, EC 2.2.1.2). Catalysed by transaldolase: tal (OOT55_02675).
(8) D-Erythrose 4-phosphate + D-Xylulose 5-phosphate <=> D-Fructose 6-phosphate + D-Glyceraldehyde 3-phosphate. D-Fructose 6-phosphate + D-Glyceraldehyde 3-phosphate <=> D-Erythrose 4-phosphate + D-Xylulose 5-phosphate (R01067, EC 2.2.1.1). Catalysed by transketolase: tkt.
(9) D-Fructose 6-phosphate <=> alpha-D-Glucose 6-phosphate. alpha-D-Glucose 6-phosphate <=> D-Fructose 6-phosphate (R13199, EC 5.3.1.9). Catalysed by glucose-6-phosphate isomerase: pgi (OOT55_02945).
(10) alpha-D-Glucose 6-phosphate <=> beta-D-Glucose 6-phosphate (R02739, EC 5.3.1.9). Catalysed by glucose-6-phosphate isomerase: pgi.

Citrate cycle (TCA cycle, Krebs cycle) (module M00009, complete in this genome):
(1) Acetyl-CoA + Oxaloacetate <=> Citrate. Citrate + CoA <=> Acetyl-CoA + H2O + Oxaloacetate (R00351, EC 2.3.3.1). Catalysed by citrate synthase: OOT55_06685.
(2) Citrate <=> Isocitrate. Citrate <=> cis-Aconitate + H2O (R01325, EC 4.2.1.3). Catalysed by aconitate hydratase: acnA (OOT55_02695); aconitate hydratase 2 / 2-methylisocitrate dehydratase: acnB (OOT55_05590). Then: Isocitrate <=> cis-Aconitate + H2O (R01900, EC 4.2.1.3). Catalysed by aconitate hydratase: acnA; aconitate hydratase 2 / 2-methylisocitrate dehydratase: acnB. Alternatively: Citrate <=> Isocitrate (R01324, EC 4.2.1.3). Catalysed by aconitate hydratase: acnA; aconitate hydratase 2 / 2-methylisocitrate dehydratase: acnB.
(3) Isocitrate <=> 2-Oxoglutarate. Isocitrate + NADP+ <=> Oxalosuccinate + NADPH + H+ (R01899, EC 1.1.1.42). Catalysed by isocitrate dehydrogenase: OOT55_06630. Then: Oxalosuccinate <=> 2-Oxoglutarate + CO2 (R00268, EC 1.1.1.42). Catalysed by isocitrate dehydrogenase: OOT55_06630. Alternatively: Isocitrate + NADP+ <=> 2-Oxoglutarate + CO2 + NADPH + H+ (R00267, EC 1.1.1.42). Catalysed by isocitrate dehydrogenase: OOT55_06630.
(4) 2-Oxoglutarate + Enzyme N6-(lipoyl)lysine => [Dihydrolipoyllysine-residue succinyltransferase] S-succinyldihydrolipoyllysine. 2-Oxoglutarate + Thiamin diphosphate <=> 3-Carboxy-1-hydroxypropyl-ThPP + CO2 (R00621, EC 1.2.4.2). Catalysed by 2-oxoglutarate dehydrogenase E1 component: OOT55_06660. Then: 3-Carboxy-1-hydroxypropyl-ThPP + Enzyme N6-(lipoyl)lysine <=> [Dihydrolipoyllysine-residue succinyltransferase] S-succinyldihydrolipoyllysine + Thiamin diphosphate (R03316, EC 1.2.4.2). Catalysed by 2-oxoglutarate dehydrogenase E1 component: OOT55_06660. Alternatively: 2-Oxoglutarate + Enzyme N6-(lipoyl)lysine <=> [Dihydrolipoyllysine-residue succinyltransferase] S-succinyldihydrolipoyllysine + CO2 (R01700, EC 1.2.4.2). Catalysed by 2-oxoglutarate dehydrogenase E1 component: OOT55_06660.
(5) [Dihydrolipoyllysine-residue succinyltransferase] S-succinyldihydrolipoyllysine => Succinyl-CoA + Enzyme N6-(dihydrolipoyl)lysine. Succinyl-CoA + Enzyme N6-(dihydrolipoyl)lysine <=> CoA + [Dihydrolipoyllysine-residue succinyltransferase] S-succinyldihydrolipoyllysine (R02570, EC 2.3.1.61). Catalysed by 2-oxoglutarate dehydrogenase E2 component (dihydrolipoamide succinyltransferase): odhB (OOT55_06655).
(6) Enzyme N6-(dihydrolipoyl)lysine <=> Enzyme N6-(lipoyl)lysine. Enzyme N6-(dihydrolipoyl)lysine + NAD+ <=> Enzyme N6-(lipoyl)lysine + NADH + H+ (R07618, EC 1.8.1.4). Catalysed by dihydrolipoyl dehydrogenase: lpdA (OOT55_06650), lpdA (OOT55_17710).
(7) Succinyl-CoA <=> Succinate. ATP + Succinate + CoA <=> ADP + Orthophosphate + Succinyl-CoA (R00405, EC 6.2.1.5). Catalysed by succinyl-CoA synthetase alpha subunit: sucD (OOT55_06640); succinyl-CoA synthetase beta subunit: sucC (OOT55_06645).
(8) Succinate <=> Fumarate. Quinone + Succinate <=> Hydroquinone + Fumarate (R02164, EC 1.3.5.1). Catalysed by succinate dehydrogenase flavoprotein subunit: sdhA (OOT55_06670); succinate dehydrogenase iron-sulfur subunit: OOT55_06665, OOT55_10830; succinate dehydrogenase cytochrome b subunit: sdhC (OOT55_06680); succinate dehydrogenase membrane anchor subunit: sdhD (OOT55_06675).
(9) Fumarate <=> (S)-Malate. (S)-Malate <=> Fumarate + H2O (R01082, EC 4.2.1.2). Catalysed by fumarate hydratase, class I: OOT55_01750; fumarate hydratase, class II: OOT55_04730.
(10) (S)-Malate <=> Oxaloacetate. (S)-Malate + NAD+ <=> Oxaloacetate + NADH + H+ (R00342, EC 1.1.1.37). Catalysed by malate dehydrogenase: OOT55_06355.

Valine/isoleucine biosynthesis, pyruvate => valine / 2-oxobutanoate => isoleucine (module M00019, complete in this genome):
(1) Pyruvate <=> (S)-2-Acetolactate. (S)-2-Acetolactate + CO2 <=> 2 Pyruvate (R00226, EC 2.2.1.6). Catalysed by acetolactate synthase I/II/III large subunit: OOT55_01220; acetolactate synthase I/III small subunit: ilvN (OOT55_01225).
(2) (S)-2-Acetolactate <=> 3-Hydroxy-3-methyl-2-oxobutanoic acid (R05071, EC 1.1.1.86). Catalysed by ketol-acid reductoisomerase: ilvC (OOT55_01260).
(3) 3-Hydroxy-3-methyl-2-oxobutanoic acid => (R)-2,3-Dihydroxy-3-methylbutanoate. (R)-2,3-Dihydroxy-3-methylbutanoate + NADP+ <=> 3-Hydroxy-3-methyl-2-oxobutanoic acid + NADPH + H+ (R04440, EC 1.1.1.86). Catalysed by ketol-acid reductoisomerase: ilvC.
  Alternative to steps 2-3: (S)-2-Acetolactate => (R)-2,3-Dihydroxy-3-methylbutanoate. (R)-2,3-Dihydroxy-3-methylbutanoate + NADP+ <=> (S)-2-Acetolactate + NADPH + H+ (R04439, EC 1.1.1.86). Catalysed by ketol-acid reductoisomerase: ilvC.
(4) (R)-2,3-Dihydroxy-3-methylbutanoate <=> 3-Methyl-2-oxobutanoic acid. (R)-2,3-Dihydroxy-3-methylbutanoate <=> 3-Methyl-2-oxobutanoic acid + H2O (R04441, EC 4.2.1.9). Catalysed by dihydroxy-acid dehydratase: ilvD (OOT55_08390), ilvD (OOT55_11520).
(5) 3-Methyl-2-oxobutanoic acid <=> L-Valine. L-Valine + 2-Oxoglutarate <=> 3-Methyl-2-oxobutanoic acid + L-Glutamate (R01214, EC 2.6.1.42). Catalysed by branched-chain amino acid aminotransferase: OOT55_11485.
(6) New starting compound: 2-Oxobutanoate <=> (S)-2-Aceto-2-hydroxybutanoate. Pyruvate + 2-Oxobutanoate <=> (S)-2-Aceto-2-hydroxybutanoate + CO2 (R08648, EC 2.2.1.6). Catalysed by acetolactate synthase I/II/III large subunit: OOT55_01220; acetolactate synthase I/III small subunit: ilvN.
(7) (S)-2-Aceto-2-hydroxybutanoate <=> (R)-3-Hydroxy-3-methyl-2-oxopentanoate (R05069, EC 1.1.1.86). Catalysed by ketol-acid reductoisomerase: ilvC.
(8) (R)-3-Hydroxy-3-methyl-2-oxopentanoate => (R)-2,3-Dihydroxy-3-methylpentanoate. (R)-2,3-Dihydroxy-3-methylpentanoate + NADP+ <=> (R)-3-Hydroxy-3-methyl-2-oxopentanoate + NADPH + H+ (R05068, EC 1.1.1.86). Catalysed by ketol-acid reductoisomerase: ilvC.
(9) (R)-2,3-Dihydroxy-3-methylpentanoate <=> (S)-3-Methyl-2-oxopentanoic acid. (R)-2,3-Dihydroxy-3-methylpentanoate <=> (S)-3-Methyl-2-oxopentanoic acid + H2O (R05070, EC 4.2.1.9). Catalysed by dihydroxy-acid dehydratase: ilvD.
(10) (S)-3-Methyl-2-oxopentanoic acid <=> L-Isoleucine. L-Isoleucine + 2-Oxoglutarate <=> (S)-3-Methyl-2-oxopentanoic acid + L-Glutamate (R02199, EC 2.6.1.42). Catalysed by branched-chain amino acid aminotransferase: OOT55_11485.

De novo purine biosynthesis, PRPP + glutamine => IMP (module M00048, complete in this genome):
(1) 5-Phospho-alpha-D-ribose 1-diphosphate + L-Glutamine <=> 5-Phosphoribosylamine. 5-Phosphoribosylamine + Diphosphate + L-Glutamate <=> L-Glutamine + 5-Phospho-alpha-D-ribose 1-diphosphate + H2O (R01072, EC 2.4.2.14). Catalysed by amidophosphoribosyltransferase: purF (OOT55_06105).
(2) 5-Phosphoribosylamine <=> 5'-Phosphoribosylglycinamide. ATP + 5-Phosphoribosylamine + Glycine <=> ADP + Orthophosphate + 5'-Phosphoribosylglycinamide (R04144, EC 6.3.4.13). Catalysed by phosphoribosylamine---glycine ligase: purD (OOT55_02025).
(3) 5'-Phosphoribosylglycinamide <=> 5'-Phosphoribosyl-N-formylglycinamide. 10-Formyltetrahydrofolate + 5'-Phosphoribosylglycinamide <=> Tetrahydrofolate + 5'-Phosphoribosyl-N-formylglycinamide (R04325, EC 2.1.2.2). Catalysed by phosphoribosylglycinamide formyltransferase 1: purN (OOT55_01545).
(4) 5'-Phosphoribosyl-N-formylglycinamide <=> 2-(Formamido)-N1-(5'-phosphoribosyl)acetamidine. ATP + 5'-Phosphoribosyl-N-formylglycinamide + L-Glutamine + H2O <=> ADP + Orthophosphate + 2-(Formamido)-N1-(5'-phosphoribosyl)acetamidine + L-Glutamate (R04463, EC 6.3.5.3). Catalysed by phosphoribosylformylglycinamidine synthase: purL (OOT55_07035).
(5) 2-(Formamido)-N1-(5'-phosphoribosyl)acetamidine <=> Aminoimidazole ribotide. ATP + 2-(Formamido)-N1-(5'-phosphoribosyl)acetamidine <=> ADP + Orthophosphate + Aminoimidazole ribotide (R04208, EC 6.3.3.1). Catalysed by phosphoribosylformylglycinamidine cyclo-ligase: purM (OOT55_01550).
(6) Aminoimidazole ribotide <=> 5-Carboxyamino-1-(5-phospho-D-ribosyl)imidazole. ATP + Aminoimidazole ribotide + HCO3- <=> ADP + Orthophosphate + 5-Carboxyamino-1-(5-phospho-D-ribosyl)imidazole (R07404, EC 6.3.4.18). Catalysed by 5-(carboxyamino)imidazole ribonucleotide synthase: purK (OOT55_10360).
(7) 5-Carboxyamino-1-(5-phospho-D-ribosyl)imidazole <=> 1-(5-Phospho-D-ribosyl)-5-amino-4-imidazolecarboxylate (R07405, EC 5.4.99.18). Catalysed by 5-(carboxyamino)imidazole ribonucleotide mutase: purE (OOT55_10365).
(8) 1-(5-Phospho-D-ribosyl)-5-amino-4-imidazolecarboxylate <=> 1-(5'-Phosphoribosyl)-5-amino-4-(N-succinocarboxamide)-imidazole. ATP + 1-(5-Phospho-D-ribosyl)-5-amino-4-imidazolecarboxylate + L-Aspartate <=> ADP + Orthophosphate + 1-(5'-Phosphoribosyl)-5-amino-4-(N-succinocarboxamide)-imidazole (R04591, EC 6.3.2.6). Catalysed by phosphoribosylaminoimidazole-succinocarboxamide synthase: OOT55_02135.
(9) 1-(5'-Phosphoribosyl)-5-amino-4-(N-succinocarboxamide)-imidazole <=> 1-(5'-Phosphoribosyl)-5-amino-4-imidazolecarboxamide. 1-(5'-Phosphoribosyl)-5-amino-4-(N-succinocarboxamide)-imidazole <=> Fumarate + 1-(5'-Phosphoribosyl)-5-amino-4-imidazolecarboxamide (R04559, EC 4.3.2.2). Catalysed by adenylosuccinate lyase: purB (OOT55_03150).
(10) 1-(5'-Phosphoribosyl)-5-amino-4-imidazolecarboxamide <=> 1-(5'-Phosphoribosyl)-5-formamido-4-imidazolecarboxamide. 10-Formyltetrahydrofolate + 1-(5'-Phosphoribosyl)-5-amino-4-imidazolecarboxamide <=> Tetrahydrofolate + 1-(5'-Phosphoribosyl)-5-formamido-4-imidazolecarboxamide (R04560, EC 2.1.2.3). Catalysed by phosphoribosylaminoimidazolecarboxamide formyltransferase / IMP cyclohydrolase: purH (OOT55_02030).
(11) 1-(5'-Phosphoribosyl)-5-formamido-4-imidazolecarboxamide <=> IMP. IMP + H2O <=> 1-(5'-Phosphoribosyl)-5-formamido-4-imidazolecarboxamide (R01127, EC 3.5.4.10). Catalysed by phosphoribosylaminoimidazolecarboxamide formyltransferase / IMP cyclohydrolase: purH.
